Organism: Bos taurus
Category: Metabolic
Propagated by homology from PW024198

Reactions among these elements
1. Dihydroxyacetone phosphate + NADH => Glycerol 3-phosphate + NAD; catalysed by Glycerol-3-phosphate dehydrogenase [NAD(+)], cytoplasmic (GPD1)
2. Meadoyl-CoA + Glycerol 3-phosphate => Coenzyme A + LysoPA(20:3(5Z,8Z,11Z)/0:0); catalysed by Glycerol-3-phosphate acyltransferase (GNPAT)
3. LysoPA(20:3(5Z,8Z,11Z)/0:0) + α-Linolenoyl-CoA => Coenzyme A + PA(20:3(5Z,8Z,11Z)/18:3(9Z,12Z,15Z)); catalysed by 1-Acyl-sn-glycerol-3-phosphate acyltransferase
4. PA(20:3(5Z,8Z,11Z)/18:3(9Z,12Z,15Z)) + Water => DG(20:3(5Z,8Z,11Z)/18:3(9Z,12Z,15Z)/0:0) + Phosphate; catalysed by Phosphatidate phosphatase
5. DG(20:3(5Z,8Z,11Z)/18:3(9Z,12Z,15Z)/0:0) + Docosahexaenoyl-CoA => TG(20:3(5Z,8Z,11Z)/18:3(9Z,12Z,15Z)/22:6(4Z,7Z,10Z,13Z,16Z,19Z)) + Coenzyme A; catalysed by Diacylglycerol O-acyltransferase

Proteins
Glycerol-3-phosphate dehydrogenase [NAD(+)], cytoplasmic (GPD1, Q5EA88)

Metabolites
Coenzyme A; DG(20:3(5Z,8Z,11Z)/18:3(9Z,12Z,15Z)/0:0); Dihydroxyacetone phosphate; Docosahexaenoyl-CoA; Glycerol 3-phosphate; Hydrogen Ion; LysoPA(20:3(5Z,8Z,11Z)/0:0); Meadoyl-CoA; NAD; NADH; PA(20:3(5Z,8Z,11Z)/18:3(9Z,12Z,15Z)); Phosphate; TG(20:3(5Z,8Z,11Z)/18:3(9Z,12Z,15Z)/22:6(4Z,7Z,10Z,13Z,16Z,19Z)); Water; α-Linolenoyl-CoA

Summary
A triglyceride (TG, triacylglycerol, TAG, or triacylglyceride) is an ester derived from glycerol and three fatty acids. Triglycerides are the main constituents of body fat in humans and other animals, as well as vegetable fat. They are also present in the blood to enable the bidirectional transference of adipose fat and blood glucose from the liver, and are a major component of human skin oils. (Wikipedia) De novo biosynthesis of triglycerides is also known as the phosphatidic acid pathway, and it is mainly associated with the liver and adipose tissue. All membrane-localized enzymes are coloured dark green in the image. First, dihydroxyacetone phosphate (or glycerone phosphate) from glycolysis is used by the cytosolic enzyme glycerol-3-phosphate dehydrogenase [NAD(+)] to synthesize sn-glycerol 3-phosphate. Second, the mitochondrial outer membrane enzyme glycerol-3-phosphate acyltransferase esterifies an acyl-group to the sn-1 position of sn-glycerol 3-phosphate to form 1-acyl-sn-glycerol 3-phosphate (lysophosphatidic acid or LPA). The next three steps are localized to the endoplasmic reticulum membrane. The enzyme 1-acyl-sn-glycerol-3-phosphate acyltransferase converts LPA into phosphatidic acid (1,2-diacyl-sn-glycerol 3-phosphate) by esterifying an acyl-group to the sn-2 position of the glycerol backbone. Next, magnesium-dependent phosphatidate phosphatase catalyzes the conversion of phosphatidic acid into diacylglycerol. Last, the enzyme diacylglycerol O-acyltransferase synthesizes triacylglycerol from diacylglycerol and a fatty acyl-CoA.

Pathway: De Novo Triacylglycerol Biosynthesis TG(20:3(5Z,8Z,11Z)/18:3(9Z,12Z,15Z)/22:6(4Z,7Z,10Z,13Z,16Z,19Z)) (PW157545)